AGORA2 Salmonella enterica subsp enterica serovar Choleraesuis str: Glutamate metabolism
Organism: Salmonella enterica subsp enterica serovar Choleraesuis str
14 reactions and 20 genes.

1. D-Glutamate hydro-lyase (cyclizing)
   D-Glutamate <=> 5-Oxo-D-proline + H2O  (cytosol)
   Genes: SEEC0708_RS05865

2. glutamate racemase, EC 5.1.1.3
   D-Glutamate <=> L-glutamate  (cytosol)
   Genes: 321314.9.4635.peg

3. L-Alanine Transaminase, EC 2.6.1.2
   2-Oxoglutarate + L-alanine <=> L-glutamate + Pyruvate  (cytosol)
   Genes: 321314.9.2801.peg

4. ATP:L-glutamate 1-phosphotransferase
   ATP + L-glutamate + H+ <=> ADP + L-Glutamyl 1-phosphate  (cytosol)
   Genes: WP_000111274.1 or SEEC0708_RS03895

5. Glutamine Synthetase, EC 6.3.1.2
   ATP + L-glutamate + Ammonium => ADP + L-glutamine + H+ + phosphate  (cytosol)
   Genes: 321314.9.4499_18.peg

6. glutaminase, EC 1.4.1.13, 1.4.7.1, 3.5.1.2, 3.5.1.38, 4.3.3.6, 6.3.4.2, 6.3.5.2, 6.3.5.4, 6.3.5.5
   L-glutamine + H2O => L-glutamate + Ammonium  (cytosol)
   Genes: 321314.9.1926.peg

7. Glutamate Decarboxylase, EC 4.1.1.15
   L-glutamate + H+ => 4-Aminobutanoate + CO2  (cytosol)
   Genes: WP_000978691.1 or WP_001278580.1

8. 4-aminobutyrate transaminase, EC 2.6.1.19
   4-Aminobutanoate + 2-Oxoglutarate => L-glutamate + Succinic semialdehyde  (cytosol)
   Genes: SEEC0708_RS05345

9. glutamate dehydrogenase (NAD), EC 1.4.1.4
   L-glutamate + H2O + NAD+ => 2-Oxoglutarate + H+ + NADH + Ammonium  (cytosol)
   Genes: 321314.9.2206.peg

10. glutamate dehydrogenase (NADP), EC 1.4.1.4
   L-glutamate + H2O + NADP+ <=> 2-Oxoglutarate + H+ + NADPH + Ammonium  (cytosol)
   Genes: 321314.9.1691_8.peg or 321314.9.2206.peg

11. L-Glutamate:NADP+ oxidoreductase (transaminating), EC 1.4.1.13
   2 L-glutamate + NADP+ <=> 2-Oxoglutarate + L-glutamine + H+ + NADPH  (cytosol)
   Genes: (SEEC0708_RS05810 or SEEC0708_RS02575 or SEEC0708_RS06535) and SEEC0708_RS02580

12. glutamate synthase (NADH2), EC 1.4.1.13
   2-Oxoglutarate + L-glutamine + H+ + NADH => 2 L-glutamate + NAD+  (cytosol)
   Genes: 321314.9.2953_2.peg or 321314.9.3814_1.peg or 321314.9.3815_2.peg

13. 1-pyrroline-5-carboxylate dehydrogenase, EC 1.5.1.12
   1-Pyrroline-5-carboxylate + 2 H2O + NAD+ => L-glutamate + H+ + NADH  (cytosol)
   Genes: SEEC0708_RS13620

14. 1-pyrroline-5-carboxylate dehydrogenase, EC 1.5.1.12
   L-Glutamate 5-semialdehyde + H2O + NAD+ => L-glutamate + 2 H+ + NADH  (cytosol)
   Genes: SEEC0708_RS13620

Genes: SEEC0708_RS05345, 321314.9.2801.peg, WP_000111274.1, SEEC0708_RS03895, 321314.9.4499_18.peg, WP_000978691.1, WP_001278580.1, 321314.9.2206.peg, 321314.9.1691_8.peg, SEEC0708_RS05865, 321314.9.1926.peg, SEEC0708_RS05810, SEEC0708_RS02575, SEEC0708_RS06535, SEEC0708_RS02580, 321314.9.4635.peg, 321314.9.2953_2.peg, 321314.9.3814_1.peg, 321314.9.3815_2.peg, SEEC0708_RS13620